Path2Models BMID000000142844: Butanoate metabolism
Organism: Escherichia coli Xuzhou21
18 reactions and 33 genes.
The model assigns no subsystems; reactions are grouped by the KEGG pathway of their KEGG reaction, so a group may be only a fragment of its pathway. Arrows are two-way because the pipeline did not curate directions.

- H(+) + crotonoyl-CoA(4-) + FADH2 <-> H(+) + butanoyl-CoA + FAD in the intracellular. Butanoyl-CoA:oxygen 2-oxidoreductase (EC 1.3.3.6, 1.3.8.1, 1.3.8.7, 1.3.99.-, 1.3.99.2, 1.3.99.3), encoded by CDCO157_0245. KEGG R01175.
- H(+) + NADH(2-) + butanoyl-CoA <-> butanal + CoA + NAD(+) in the intracellular. butanal:NAD+ oxidoreductase (CoA-acylating) (EC 1.2.1.10, 1.2.1.57), encoded by CDCO157_0394 or CDCO157_1670. KEGG R01172.
- H(+) + NADH(2-) + acetoacetyl-CoA(4-) <-> (S)-3-hydroxybutanoyl-CoA(4-) + NAD(+) in the intracellular. (S)-3-Hydroxybutanoyl-CoA:NAD+ oxidoreductase (EC 1.1.1.157, 1.1.1.211, 1.1.1.35), encoded by CDCO157_2989 or CDCO157_4512. KEGG R01975.
- H2O + crotonoyl-CoA(4-) <-> (S)-3-hydroxybutanoyl-CoA(4-) in the intracellular. (S)-3-Hydroxybutanoyl-CoA hydro-lyase (EC 4.2.1.-, 4.2.1.116, 4.2.1.17, 4.2.1.55), encoded by CDCO157_2989 or CDCO157_4512. KEGG R03026.
- (R)-3-hydroxybutanoyl-CoA(4-) <-> (S)-3-hydroxybutanoyl-CoA(4-) in the intracellular. (S)-3-Hydroxybutanoyl-CoA 3-epimerase (EC 5.1.2.3), encoded by CDCO157_2989 or CDCO157_4512. KEGG R03276.
- H(+) + acetoacetyl-CoA(4-) + NADPH <-> (S)-3-hydroxybutanoyl-CoA(4-) + NADP(+) in the intracellular. (S)-3-Hydroxybutanoyl-CoA:NADP+ oxidoreductase (EC 1.1.1.157, 1.1.1.35), encoded by CDCO157_2989 or CDCO157_4512. KEGG R01976.
- 2 H(+) + succinate(2-) + NADPH <-> 4-oxobutanoate + H2O + NADP(+) in the intracellular. Succinate-semialdehyde:NADP+ oxidoreductase (EC 1.2.1.16, 1.2.1.79), encoded by CDCO157_3283. KEGG R00714.
- 2 H(+) + NADH(2-) + succinate(2-) <-> 4-oxobutanoate + H2O + NAD(+) in the intracellular. Succinate-semialdehyde:NAD+ oxidoreductase (EC 1.2.1.16, 1.2.1.24), encoded by CDCO157_3283. KEGG R00713.
- (R)-malate(2-) + NAD(+) <-> NADH(2-) + CO(2) + pyruvate in the intracellular. (R)-Malate:NAD+ oxidoreductase (decarboxylating) (EC 1.1.1.83), encoded by CDCO157_2343. KEGG R00215.
- H(+) + L-glutamate <-> CO(2) + 4-aminobutanoate in the intracellular. L-glutamate 1-carboxy-lyase (4-aminobutanoate-forming) (EC 4.1.1.15, 4.1.1.19), encoded by CDCO157_1940 or CDCO157_4135. KEGG R00261.
- 4-oxobutanoate + L-glutamate <-> 4-aminobutanoate + 2-oxoglutarate in the intracellular. 4-aminobutanoate:2-oxoglutarate aminotransferase (EC 2.6.1.19), encoded by CDCO157_1799 or CDCO157_3284. KEGG R01648.
- 4-oxobutanoate + L-alanine zwitterion <-> 4-aminobutanoate + pyruvate in the intracellular. 4-aminobutyrate transaminase (pyruvate dependent) (EC 2.6.1.-, 2.6.1.96), encoded by CDCO157_1799 or CDCO157_3284. KEGG R10178.
- H(+) + 2 pyruvate <-> CO(2) + 2-acetyllactate in the intracellular. pyruvate:pyruvate acetaldehydetransferase (decarboxylating) (EC 2.2.1.6, 4.1.3.18), encoded by CDCO157_0080 or CDCO157_0081 or CDCO157_4346 or CDCO157_4347 or CDCO157_4438 or CDCO157_4439. KEGG R00006, R00226.
- H(+) + CO(2) + reduced ferredoxin + acetyl-CoA(4-) <-> CoA + oxidized ferredoxin + pyruvate in the intracellular. pyruvate:ferredoxin 2-oxidoreductase (CoA-acetylating) (EC 1.2.7.-, 1.2.7.1), encoded by CDCO157_0116 or CDCO157_0117 or CDCO157_0118 or CDCO157_0962 or CDCO157_3735 or CDCO157_4620 or CDCO157_1843. KEGG R01196.
- CoA + pyruvate <-> acetyl-CoA(4-) + formate in the intracellular. Acetyl-CoA:formate C-acetyltransferase (EC 1.97.1.4, 2.3.1.54), encoded by CDCO157_0962 or CDCO157_3735 or CDCO157_4620 or CDCO157_0116 or CDCO157_0117 or CDCO157_0118. KEGG R00212.
- CoA + acetoacetyl-CoA(4-) <-> 2 acetyl-CoA(4-) in the intracellular. Acetyl-CoA:acetyl-CoA C-acetyltransferase (EC 2.3.1.16, 2.3.1.9), encoded by CDCO157_3456. KEGG R00238.
- H(+) + NADH(2-) + crotonoyl-CoA(4-) <-> butanoyl-CoA + NAD(+) in the intracellular. Butanoyl-CoA:(acceptor) 2,3-oxidoreductase (EC 1.3.1.44, 1.3.8.1, 1.3.99.2), encoded by CDCO157_0245. KEGG R01171.
- succinate(2-) + Ubiquinone <-> Ubiquinol + fumarate(2-) in the intracellular. Succinate:ubiquinone oxidoreductase (EC 1.3.5.1), encoded by CDCO157_0726 or CDCO157_0727 or CDCO157_0728 or CDCO157_0729 or CDCO157_4818 or CDCO157_4819 or CDCO157_4820 or CDCO157_4821. KEGG R02164.

Genes: CDCO157_0245, CDCO157_2989, CDCO157_4512, CDCO157_3456, CDCO157_3283, CDCO157_1799, CDCO157_3284, CDCO157_1940, CDCO157_4135, CDCO157_0080, CDCO157_0081, CDCO157_4346, CDCO157_4347, CDCO157_4438, CDCO157_4439, CDCO157_0962, CDCO157_3735, CDCO157_4620, CDCO157_0116, CDCO157_0117, CDCO157_0118, CDCO157_0394, CDCO157_1670, CDCO157_2343, CDCO157_1843, CDCO157_0726, CDCO157_0727, CDCO157_0728, CDCO157_0729, CDCO157_4818, CDCO157_4819, CDCO157_4820, CDCO157_4821